C_beijerinckii_13821 (DriesClose/Validation-PaRMMoSaHN): PWY-8142
Organism: an organism or community that the file does not name
5 reactions.

reaction | equation | compartment | EC | gene rule | PMID
D-Glucono-1,5-lactone lactonohydrolase | H2O + Gluconolactone -> H+ + GLCN | cytosol | 3.1.1.17 | - | -
L-Arabinono-1,5-lactone lactonohydrolase | H2O + L-Arabinono-1,5-lactone -> H+ + L-Arabinonate | cytosol | 3.1.1.17 | - | -
L-Gulono-1,4-lactone lactonohydrolase | H2O + L-Gulonolactone <-> H+ + Gulonate | cytosol | 3.1.1.17 | - | -
epsilon-Caprolactone lactonohydrolase | H2O + 2-Oxepanone -> H+ + 6-Hydroxyhexanoate | cytosol | 3.1.1.17 | - | -
L-Dehydroascorbate lactonohydrolase | H2O + Dehydroascorbate -> 2,3-Dioxo-L-gulonate | cytosol | 3.1.1.17 | - | -